KBase model GCF_000020945.1: Purine metabolism
Organism: Coprothermobacter proteolyticus DSM 5265
41 reactions and 24 genes.
The model file names no subsystems; reactions are grouped by the subsystem or pathway that their identifiers have in BiGG, VMH, KEGG or MetaCyc, so a group may be only a fragment of its pathway.

1. inosine:phosphate alpha-D-ribosyltransferase, EC 2.4.2.1, 2.4.2.15
   Phosphate + Inosine <-> HYXN + Ribose 1-phosphate  (cytosol)
   Genes: COPRO5265_RS03715

2. IMP:diphosphate phospho-D-ribosyltransferase, EC 2.4.2.8
   PRPP + HYXN -> PPi + H+ + IMP  (cytosol)
   Genes: COPRO5265_RS04335

3. IMP:L-aspartate ligase (GDP-forming), EC 6.3.4.4
   GTP + L-Aspartate + IMP -> Phosphate + GDP + 2 H+ + Adenylosuccinate  (cytosol)
   Genes: COPRO5265_RS03035

4. N6-(1,2-dicarboxyethyl)AMP AMP-lyase (fumarate-forming), EC 4.3.2.2
   Adenylosuccinate <-> AMP + Fumarate  (cytosol)
   Genes: COPRO5265_RS04115

5. 1-(5'-Phosphoribosyl)-5-amino-4-(N-succinocarboxamide)-imidazole AMP-lyase, EC 4.3.2.2
   SAICAR <-> H+ + Fumarate + AICAR  (cytosol)
   Genes: COPRO5265_RS04115

6. 10-Formyltetrahydrofolate:5'-phosphoribosyl-5-amino-4-imidazolecarboxamide formyltransferase, EC 2.1.2.3
   10-Formyltetrahydrofolate + AICAR <-> Tetrahydrofolate + FAICAR  (cytosol)
   Genes: COPRO5265_RS00885

7. 10-Formyltetrahydrofolate:5'-phosphoribosylglycinamide formyltransferase, EC 2.1.2.2
   10-Formyltetrahydrofolate + GAR <-> H+ + Tetrahydrofolate + N-Formyl-GAR  (cytosol)
   Genes: COPRO5265_RS00880

8. 5'-Phosphoribosylformylglycinamide:L-glutamine amido-ligase (ADP-forming), EC 6.3.5.3
   H2O + ATP + L-Glutamine + N-Formyl-GAR -> ADP + Phosphate + L-Glutamate + H+ + 5'-Phosphoribosylformylglycinamidine  (cytosol)
   Genes: COPRO5265_RS00865 and COPRO5265_RS00860 and COPRO5265_RS00855

9. 2-(Formamido)-N1-(5-phosphoribosyl)acetamidine cyclo-ligase (ADP-forming), EC 6.3.3.1
   ATP + 5'-Phosphoribosylformylglycinamidine <-> ADP + Phosphate + H+ + AIR  (cytosol)
   Genes: COPRO5265_RS00875

10. IMP 1,2-hydrolase (decyclizing), EC 2.1.2.3, 3.5.4.10
   H2O + IMP <-> FAICAR  (cytosol)
   Genes: COPRO5265_RS00885

11. IMP:NAD+ oxidoreductase, EC 1.1.1.205
   H2O + NAD + IMP <-> NADH + H+ + XMP  (cytosol)
   Genes: COPRO5265_RS00505

12. Xanthosine-5'-phosphate:L-glutamine amido-ligase (AMP-forming), EC 6.3.5.2
   H2O + ATP + L-Glutamine + XMP -> PPi + AMP + L-Glutamate + 3 H+ + GMP  (cytosol)

13. ATP:GMP phosphotransferase, EC 2.7.4.8
   ATP + H+ + GMP <-> ADP + GDP  (cytosol)
   Genes: COPRO5265_RS05610

14. Deoxyinosine:orthophosphate ribosyltransferase, EC 2.4.2.1, 2.4.2.4
   Phosphate + Deoxyinosine <-> HYXN + deoxyribose-1-phosphate  (cytosol)
   Genes: COPRO5265_RS03715

15. Deoxyadenosine:orthophosphate ribosyltransferase, EC 2.4.2.1
   Phosphate + Deoxyadenosine <-> Adenine + deoxyribose-1-phosphate  (cytosol)
   Genes: COPRO5265_RS03715

16. AMP:diphosphate phospho-D-ribosyltransferase, EC 2.4.2.7, 2.4.2.8
   PRPP + Adenine -> PPi + AMP + H+  (cytosol)
   Genes: COPRO5265_RS04235

17. Adenosine:phosphate alpha-D-ribosyltransferase, EC 2.4.2.1
   Phosphate + Adenosine <-> Adenine + Ribose 1-phosphate  (cytosol)
   Genes: COPRO5265_RS03715

18. guanosine:phosphate alpha-D-ribosyltransferase, EC 2.4.2.1, 2.4.2.15
   Phosphate + Guanosine <-> Guanine + Ribose 1-phosphate  (cytosol)
   Genes: COPRO5265_RS03715

19. GMP:diphosphate 5-phospho-alpha-D-ribosyltransferase, EC 2.4.2.22, 2.4.2.7, 2.4.2.8
   PRPP + Guanine -> PPi + H+ + GMP  (cytosol)
   Genes: COPRO5265_RS04335

20. Deoxyguanosine:orthophosphate ribosyltransferase, EC 2.4.2.1, 2.4.2.4
   Phosphate + Deoxyguanosine <-> Guanine + deoxyribose-1-phosphate  (cytosol)
   Genes: COPRO5265_RS03715

21. Xanthosine:orthophosphate ribosyltransferase, EC 2.4.2.-, 2.4.2.1
   Phosphate + Xanthosine <-> XAN + Ribose 1-phosphate  (cytosol)
   Genes: COPRO5265_RS03715

22. XMP:pyrophosphate phosphoribosyltransferase, EC 2.4.2.22, 2.4.2.8
   PRPP + XAN -> PPi + H+ + XMP  (cytosol)
   Genes: COPRO5265_RS04335

23. ATP:AMP phosphotransferase, EC 2.7.4.3
   ATP + AMP + H+ <-> 2 ADP  (cytosol)
   Genes: COPRO5265_RS04695

24. 1-(5-Phospho-D-ribosyl)-5-amino-4-imidazolecarboxylate carboxy-lyase, EC 4.1.1.21
   H+ + 5'-Phosphoribosyl-4-carboxy-5-aminoimidazole -> CO2 + AIR  (cytosol)
   Genes: COPRO5265_RS00845 or COPRO5265_RS00845

25. 2'-Deoxyguanosine 5'-triphosphate:oxydized-thioredoxin 2'-oxidoreductase, EC 1.17.4.2
   GTP + trdrd -> H2O + dGTP + trdox  (cytosol)
   Genes: COPRO5265_RS00035

26. ATP:dGDP phosphotransferase, EC 2.7.4.6
   ATP + dGDP <-> ADP + dGTP  (cytosol)
   Genes: COPRO5265_RS02010

27. rxn04457
   5-Hydroxy-2-oxo-4-ureido-2,5-dihydro-1H-imidazole-5-carboxylate -> CO2 + (R)-Allantoin  (cytosol)

28. 5-phosphoribosylamine:diphosphate phospho-alpha-D-ribosyltransferase (glutamate-amidating), EC 2.4.2.14
   H2O + L-Glutamine + PRPP -> PPi + L-Glutamate + H+ + 5-Phosphoribosylamine  (cytosol)
   Genes: COPRO5265_RS00870

29. 5-Phospho-D-ribosylamine:glycine ligase (ADP-forming), EC 6.3.4.13
   ATP + Glycine + 5-Phosphoribosylamine -> ADP + Phosphate + H+ + GAR  (cytosol)
   Genes: COPRO5265_RS00890

30. ATP:GDP phosphotransferase, EC 2.7.4.6
   ATP + GDP <-> ADP + GTP  (cytosol)
   Genes: COPRO5265_RS02010

31. ATP:(d)GMP phosphotransferase, EC 2.7.4.12, 2.7.4.8
   ATP + H+ + dGMP <-> ADP + dGDP  (cytosol)
   Genes: COPRO5265_RS05610

32. 1-(5-Phosphoribosyl)-5-amino-4-carboxyimidazole:L-aspartate ligase (ADP-forming), EC 6.3.2.6
   ATP + L-Aspartate + 5'-Phosphoribosyl-4-carboxy-5-aminoimidazole -> ADP + Phosphate + H+ + SAICAR  (cytosol)
   Genes: COPRO5265_RS00850

33. ATP:IDP phosphotransferase, EC 2.7.4.6
   ATP + IDP <-> ADP + ITP  (cytosol)
   Genes: COPRO5265_RS02010

34. ADPribose ribophosphohydrolase, EC 3.6.1.-, 3.6.1.13, 3.6.1.21
   H2O + ADPribose -> AMP + 2 H+ + ribose-5-phosphate  (cytosol)
   Genes: COPRO5265_RS03700

35. ATP:GTP 3'-diphosphotransferase, EC 2.7.6.5
   ATP + GTP <-> AMP + 2 H+ + Guanosine 5'-triphosphate,3'-diphosphate  (cytosol)
   Genes: COPRO5265_RS04230

36. ATP:dAMP phosphotransferase, EC 2.7.4.11, 2.7.4.3
   ATP + H+ + dAMP <-> ADP + dADP  (cytosol)
   Genes: COPRO5265_RS04695

37. ATP:dADP phosphotransferase, EC 2.7.4.6
   ATP + dADP <-> ADP + dATP  (cytosol)
   Genes: COPRO5265_RS02010

38. 2',3'-Cyclic AMP 3'-nucleotidohydrolase, EC 3.1.4.16
   H2O + 2',3'-Cyclic AMP -> H+ + 3'-AMP  (cytosol)
   Genes: COPRO5265_RS02705

39. 2',3'-Cyclic GMP 3'-nucleotidohydrolase, EC 3.1.4.16
   H2O + 2',3'-Cyclic GMP -> H+ + Gp  (cytosol)
   Genes: COPRO5265_RS02705

40. ATP:carbamate phosphotransferase, EC 2.7.2.2
   ATP + CO2 + NH3 <-> ADP + 2 H+ + Carbamoylphosphate  (cytosol)
   Genes: COPRO5265_RS05145

41. 2'-Deoxyadenosine 5'-triphosphate:oxydized-thioredoxin 2'-oxidoreductase, EC 1.17.4.2
   ATP + trdrd -> H2O + dATP + trdox  (cytosol)
   Genes: COPRO5265_RS00035

Genes: COPRO5265_RS04335, COPRO5265_RS03715, COPRO5265_RS04115, COPRO5265_RS04695, COPRO5265_RS00845, COPRO5265_RS00035, COPRO5265_RS04235, COPRO5265_RS00870, COPRO5265_RS02010, COPRO5265_RS03035, COPRO5265_RS05610, COPRO5265_RS00850, COPRO5265_RS00885, COPRO5265_RS03700, COPRO5265_RS00890, COPRO5265_RS04230, COPRO5265_RS00875, COPRO5265_RS02705, COPRO5265_RS00505, COPRO5265_RS00865, COPRO5265_RS00860, COPRO5265_RS00855, COPRO5265_RS05145, COPRO5265_RS00880